One subsystem of Andres (Talon-Jost/SynCom), a genome-scale metabolic model of an organism or community that the file does not name: 3 reactions and 3 genes.

1. dTTP:alpha-D-glucose-1-phosphate thymidylyltransferase, EC 2.7.7.24
   Glucose-1-phosphate + TTP <=> PPi + dTDPglucose  (cytosol)
   Genes: gnl_DSMZ_unitig_0_quiver_consensus_374879_374007

2. dTDPglucose 4,6-hydro-lyase, EC 4.2.1.46
   dTDPglucose => H2O + dTDP-4-oxo-6-deoxy-D-glucose  (cytosol)
   Genes: gnl_DSMZ_unitig_0_quiver_consensus_375955_374903

3. dTDP-4-dehydro-6-deoxy-D-glucose 3,5-epimerase, EC 5.1.3.13
   dTDP-4-oxo-6-deoxy-D-glucose <=> dTDP-4-oxo-L-rhamnose  (cytosol)
   Genes: gnl_DSMZ_unitig_0_quiver_consensus_374007_373468

Genes: gnl_DSMZ_unitig_0_quiver_consensus_374879_374007, gnl_DSMZ_unitig_0_quiver_consensus_375955_374903, gnl_DSMZ_unitig_0_quiver_consensus_374007_373468

Subsystem: dTDP-sibirosamine biosynthesis